One subsystem of KBase model GCF_000006905.1, a genome-scale metabolic model of Caulobacter vibrioides CB15: 16 reactions and 15 genes.
The model file names no subsystems; reactions are grouped by the subsystem or pathway that their identifiers have in BiGG, VMH, KEGG or MetaCyc, so a group may be only a fragment of its pathway.

1. L-Tyrosine:2-oxoglutarate aminotransferase, EC 2.6.1.1, 2.6.1.5, 2.6.1.57
   2-Oxoglutarate + L-Tyrosine ⇌ L-Glutamate + p-hydroxyphenylpyruvate  (cytosol)
   Genes: (CC_3116 and CC_1382 and CC_0845 and CC_1534) or (CC_2534 and CC_2223)

2. 4-Hydroxyphenylpyruvate:oxygen oxidoreductase (hydroxylating,decarboxylating), EC 1.13.11.27
   O2 + p-hydroxyphenylpyruvate ⇌ CO2 + Homogentisate  (cytosol)
   Genes: CC_2533

3. (1R,6R)-6-hydroxy-2-succinylcyclohexa-2,4-diene-1-carboxylate hydrolyase (2-succinylbenzoate-forming), EC 4.2.1.113
   SHCHC → H2O + Succinylbenzoate  (cytosol)

4. O-Succinylbenzoate:CoA ligase (AMP-forming), EC 6.2.1.26
   ATP + CoA + Succinylbenzoate → PPi + AMP + H+ + Succinylbenzoyl-CoA  (cytosol)

5. O-Succinylbenzoyl-CoA 1,4-dihydroxy-2-naphthoate-lyase, EC 4.1.3.36
   Succinylbenzoyl-CoA → CoA + 1-4-Dihydroxy-2-naphthoate  (cytosol)
   Genes: CC_1814

6. 4-(2-carboxyphenyl)-4-oxobutanoyl-CoA dehydratase (cyclizing), EC 4.1.3.36
   H+ + Succinylbenzoyl-CoA → H2O + 1,4-Dihydroxy-2-naphthoyl-CoA  (cytosol)
   Genes: CC_1814

7. chorismate pyruvate-lyase (4-hydroxybenzoate-forming), EC 4.1.3.40
   Chorismate → Pyruvate + 4-Hydroxybenzoate  (cytosol)

8. solanesyl-diphosphate:4-hydroxybenzoate nonaprenyltransferase, EC 2.5.1.39
   4-Hydroxybenzoate + Solanesyl diphosphate ⇌ PPi + H+ + Nonaprenyl-4-hydroxybenzoate  (cytosol)
   Genes: CC_3421

9. all-trans-octaprenyl-diphosphate:4-hydroxybenzoate 3-octaprenyltransferase, EC 2.5.1.-, 2.5.1.39
   4-Hydroxybenzoate + Farnesylfarnesylgeraniol → PPi + H+ + 3-Octaprenyl-4-hydroxybenzoate  (cytosol)
   Genes: CC_3421

10. 3-octaprenyl-4-hydroxybenzoate carboxy-lyase, EC 4.1.1.-
   H+ + 3-Octaprenyl-4-hydroxybenzoate → CO2 + 2-Octaprenylphenol  (cytosol)
   Genes: CC_0313 or CC_3290

11. rxn03394, EC 1.14.13.-
   NADPH + O2 + H+ + 2-Octaprenylphenol → H2O + NADP + 2-Octaprenyl-6-hydroxyphenol  (cytosol)
   Genes: CC_3709

12. S-adenosyl-L-methionine:3-(all-trans-octaprenyl)benzene-1,2-diol 2-O-methyltransferase, EC 2.1.1.222
   S-Adenosyl-L-methionine + 2-Octaprenyl-6-hydroxyphenol ⇌ S-Adenosyl-homocysteine + H+ + 2-Octaprenyl-6-methoxyphenol  (cytosol)
   Genes: CC_0840

13. 3-demethylubiquinone-9 3-o-methyltransferase, EC 2.1.1.64
   S-Adenosyl-L-methionine + 2-Octaprenyl-3-methyl-5-hydroxy-6-methoxy-1,4-benzoquinone ⇌ S-Adenosyl-homocysteine + H+ + Ubiquinone-8  (cytosol)
   Genes: CC_0840

14. rxn03397_c0, EC 2.1.1.201
   S-Adenosyl-L-methionine + 2-Octaprenyl-6-methoxy-1,4-benzoquinone → S-Adenosyl-homocysteine + H+ + 2-Octaprenyl-3-methyl-6-methoxy-1,4-benzoquinone  (cytosol)

15. 2-Octaprenyl-3-methyl-6-methoxy-1,4-benzoquinone ,NADPH2:oxygen oxidoreductase, EC 1.14.13.-
   NADPH + O2 + H+ + 2-Octaprenyl-3-methyl-6-methoxy-1,4-benzoquinone → H2O + NADP + 2-Octaprenyl-3-methyl-5-hydroxy-6-methoxy-1,4-benzoquinone  (cytosol)
   Genes: CC_0107 and CC_2197

16. Chorismate hydroxymutase, EC 5.4.4.2, 5.4.99.6
   Chorismate → Isochorismate  (cytosol)

Subsystem: Ubiquinone and other terpenoid-quinone biosynthesis